Amino Acid Metabolism in an organism or community that the file does not name
Subsystem of W289_S348.asm1 (Gibbons-Lab/2023_cdiff_venturelli), a genome-scale metabolic model of an organism or community that the file does not name. It holds 28 reactions and 4 genes.
The model file names no subsystems; reactions are grouped by the subsystem or pathway that their identifiers have in BiGG, VMH, KEGG or MetaCyc, so a group may be only a fragment of its pathway.

- O-Acetyl-L-serine + Reduced thioredoxin + Thiosulfate → Acetate + L-Cysteine + Sulfite + Oxidized thioredoxin + H+ in the cytosol. O3-Acetyl-L-serine acetate-lyase (adding hydrogen sulfide), encoded by W289_S348_k141_11_33.
- Gly-Cys + H2O ⇌ L-Cysteine + Glycine + H+ in the cytosol. Gly-Cys aminopeptidase, encoded by W289_S348_k141_34_238.
- Gly asn L + H2O ⇌ L-Asparagine + Glycine in the cytosol. Aminopeptidase, encoded by W289_S348_k141_34_238.
- Gly asp L + H2O ⇌ L-Aspartate + Glycine in the cytosol. Aminopeptidase, encoded by W289_S348_k141_34_238.
- Ala L asp L + H2O ⇌ L-Alanine + L-Aspartate in the cytosol. Aminopeptidase, encoded by W289_S348_k141_34_238.
- Ala-Gln + H2O ⇌ L-Alanine + L-Glutamine in the cytosol. Aminopeptidase, encoded by W289_S348_k141_34_238.
- H2O + H+ + Met L ala L C8H16N2O3S ⇌ L-Alanine + L-Methionine in the cytosol. Aminopeptidase, encoded by W289_S348_k141_34_238.
- Ala-L-Thr-L + H2O ⇌ L-Alanine + L-Threonine in the cytosol. Aminopeptidase, encoded by W289_S348_k141_34_238.
- L-alanylglycine + H2O ⇌ L-Alanine + Glycine in the cytosol. Aminopeptidase, encoded by W289_S348_k141_34_238.
- Ala L glu L + H2O ⇌ L-Alanine + L-Glutamate in the cytosol. Aminopeptidase, encoded by W289_S348_k141_34_238.
- Ala-Leu + H2O ⇌ L-Alanine + L-Leucine in the cytosol. Aminopeptidase, encoded by W289_S348_k141_34_238.
- Ala-His + H2O ⇌ L-Alanine + L-Histidine in the cytosol. Aminopeptidase, encoded by W289_S348_k141_34_238.
- Gly-Leu + H2O ⇌ Glycine + L-Leucine + H+ in the cytosol. Gly-Leu aminopeptidase, encoded by W289_S348_k141_34_238.
- Gly-Gln + H2O ⇌ L-Glutamine + Glycine in the cytosol. Aminopeptidase, encoded by W289_S348_k141_34_238.
- Gly glu L + H2O ⇌ L-Glutamate + Glycine in the cytosol. Aminopeptidase, encoded by W289_S348_k141_34_238.
- 2-Oxoglutarate + N6 Acetyl LL 2 6 diaminoheptanedioate + H+ ⇌ N Acetyl L 2 amino 6 oxopimelate + L-Glutamate in the cytosol. Acetyldiaminopimelate transaminase, no gene assigned.
- N2-Acetyl-L-ornithine + L-Glutamate ⇌ N-Acetyl-L-glutamate + Ornithine in the cytosol. Ornithine transacetylase (EC 2.3.1.35), encoded by W289_S348_k141_67_38.
- Gly-Met + H2O ⇌ Glycine + L-Methionine in the cytosol. Aminopeptidase, encoded by W289_S348_k141_34_238.
- Gly-Phe + H2O ⇌ Glycine + L-Phenylalanine + H+ in the cytosol. Gly-Phe aminopeptidase, encoded by W289_S348_k141_34_238.
- Gly-Tyr + H2O ⇌ Glycine + L-Tyrosine + H+ in the cytosol. Gly-Try aminopeptidase, encoded by W289_S348_k141_34_238.
- H2O + L-Threonine O-3-phosphate ⇌ Phosphate + L-Threonine in the cytosol. Phospho-threonine phosphatase, encoded by W289_S348_k141_34_144.
- L-Arogenate + Oxaloacetate ⇌ L-Aspartate + Prephenate + H+ in the cytosol. L-Aspartate 2-oxoglutarate aminotransferase, no gene assigned.
- Gly pro L C7H12N2O3 + H2O → Glycine + H+ + L-Proline in the cytosol. Aminopeptidase, encoded by W289_S348_k141_34_238.
- H2O + Proline-histidine-glutamine tripeptide → L-Glutamate + L-Histidine + L-Proline in the cytosol. Aminopeptidase, encoded by W289_S348_k141_34_238.
- H2O + Lysine-glutamine-glycine tripeptide → L-Glutamate + Glycine + L-Lysine in the cytosol. Aminopeptidase, encoded by W289_S348_k141_34_238.
- Glycine-glycine-glutamine tripeptide + H2O → L-Glutamine + 2 Glycine in the cytosol. Aminopeptidase, encoded by W289_S348_k141_34_238.
- H2O + Serine-glutamine-glycine tripeptide → L-Glutamate + Glycine + L-Serine in the cytosol. Aminopeptidase, encoded by W289_S348_k141_34_238.
- H2O + Adenosine 3',5'-bisphosphate → AMP + Phosphate in the cytosol. 3',5'-bisphosphate nucleotidase, no gene assigned.

Genes: W289_S348_k141_11_33, W289_S348_k141_34_238, W289_S348_k141_67_38, W289_S348_k141_34_144